AGORA2 Klebsiella pneumoniae UHKPC09: Lipopolysaccharide biosynthesis
Organism: Klebsiella pneumoniae UHKPC09
30 reactions and 31 genes.
Reactions are grouped by the subsystem they have in other AGORA2 strains.

reaction | equation | compartment | EC | gene rule | PMID
KDOPSr: 3-deoxy-D-manno-octulosonic-acid 8-phosphate synthease, reversible | D-Arabinose 5-phosphate + Water + Phosphoenolpyruvate <=> 3-Deoxy-D-manno-octulosonate 8-phosphate + hydrogenphosphate | cytoplasm | 2.5.1.55 | HK31_RS26185 | -
KDOPP: 3-deoxy-manno-octulosonate-8-phosphatase | Water + 3-Deoxy-D-manno-octulosonate 8-phosphate => 3-Deoxy-D-manno-2-octulosonate + hydrogenphosphate | cytoplasm | 3.1.3.45 | HK31_RS14170 or WP_002918405.1 | -
KDOCT2: 3-deoxy-manno-octulosonate cytidylyltransferase | CTP + 3-Deoxy-D-manno-2-octulosonate => CMP-3-deoxy-D-manno-octulosonate + Diphosphate | cytoplasm | 2.7.7.38 | HK31_RS22060 or WP_002898180.1 or WP_002889318.1 or HK31_RS21375 | -
CDOSKT: 3-deoxy-D-manno-octulosonic acid transferase | CMP-3-deoxy-D-manno-octulosonate + KDO-lipid IV(A) <=> CMP + proton + KDO(2)-lipid IV(A) | cytoplasm | 2.4.99.13 | - | -
EDTXS1: Endotoxin Synthesis (lauroyl transferase) | Dodecanoyl-ACP (n-C12:0ACP) + KDO(2)-lipid IV(A) => acyl carrier protein + KDO(2)-lipid IV(A) with laurate | cytoplasm | 2.3.1.- | HK31_RS00980 or HK31_RS01455 or HK31_RS05105 or WP_004150825.1 or WP_002892400.1 or HK31_RS07220 | -
EDTXS2: Endotoxin Synthesis (myristoyl transferase) | KDO(2)-lipid IV(A) with laurate + Myristoyl-ACP (n-C14:0ACP) => acyl carrier protein + KDO(2)-lipid (A) | cytoplasm | 2.3.1.- | WP_002911442.1 | -
HEPT1: heptosyltransferase I (LPS core synthesis) | ADP-L-glycero-D-manno-heptose + KDO(2)-lipid (A) => ADP + proton + heptosyl-kdo2-lipidA | cytoplasm | 2.4.1.- | HK31_RS03910 | -
HEPT2: heptosyltransferase II (LPS core synthesis) | ADP-L-glycero-D-manno-heptose + heptosyl-kdo2-lipidA => ADP + proton + heptosyl-heptosyl-kdo2-lipidA | cytoplasm | 2.4.1.- | HK31_RS03915 | -
HEPK1: LPS heptose kinase I (LPS core synthesis) | ATP + heptosyl-heptosyl-kdo2-lipidA => ADP + proton + phospho-heptosyl-heptosyl-kdo2-lipidA | cytoplasm | 2.7.1.166 | - | -
HEPT3: heptosyltransferase III (LPS core synthesis) | ADP-L-glycero-D-manno-heptose + phospho-heptosyl-heptosyl-kdo2-lipidA => ADP + proton + heptosyl-phospho-heptosyl-heptosyl-kdo2-lipidA | cytoplasm | 2.4.1.- | HK31_RS03885 | -
HEPK2: LPS heptose kinase II (LPS core synthesis) | ATP + heptosyl-phospho-heptosyl-heptosyl-kdo2-lipidA => ADP + proton + phospho-heptosyl-phospho-heptosyl-heptosyl-kdo2-lipidA | cytoplasm | 2.7.1.167 | - | -
MOAT3C: 3-deoxy-D-manno-octulosonic acid transferase III (LPS core biosynthesis) | CMP-3-deoxy-D-manno-octulosonate + phospho-heptosyl-phospho-heptosyl-heptosyl-kdo2-lipidA => CMP + proton + kdo-phospho-heptosyl-phospho-heptosyl-heptosyl-kdo2-lipidA | cytoplasm | 2.4.99.12 | HK31_RS03905 | -
RHAT1: rhamnosyltransferase I (LPS core biosynthesis) | dTDP-L-rhamnose + kdo-phospho-heptosyl-phospho-heptosyl-heptosyl-kdo2-lipidA => dTDP + proton + inner core oligosaccharide lipid A (E coli) | cytoplasm | 2.4.1.- | - | -
GLCTR1: glucosyltransferase I (LPS core synthesis) | inner core oligosaccharide lipid A (E coli) + UDPglucose => glucosyl-inner core oligosaccharide lipid A + proton + UDP | cytoplasm | 2.4.1.- | HK31_RS03880 | -
GALT1: galactosyltransferase I (LPS core synthesis) | glucosyl-inner core oligosaccharide lipid A + UDPglucose => galactosyl-glucosyl-inner core oligosaccharide lipid A + proton + UDP | cytoplasm | 2.4.1.- | - | -
GLCTR2: glucosyltransferase II (LPS core synthesis) | galactosyl-glucosyl-inner core oligosaccharide lipid A + UDPglucose => glucosyl-galactosyl-glucosyl-inner core oligosaccharide lipid A + proton + UDP | cytoplasm | 2.4.1.- | - | -
GLCTR3: glucosyltransferase III (LPS core synthesis) | glucosyl-galactosyl-glucosyl-inner core oligosaccharide lipid A + UDPglucose => glucosyl-glucosyl-galactosyl-glucosyl-inner core oligosaccharide lipid A + proton + UDP | cytoplasm | 2.4.1.- | - | -
HEPT4: heptosyltransferase IV (LPS core synthesis) | ADP-L-glycero-D-manno-heptose + glucosyl-glucosyl-galactosyl-glucosyl-inner core oligosaccharide lipid A => ADP + core oligosaccharide lipid A + proton | cytoplasm | 2.4.1.56 | - | -
MOAT: 3-deoxy-D-manno-octulosonic acid transferase | CMP-3-deoxy-D-manno-octulosonate + 2,3,23-Tetrakis(beta-hydroxymyristoyl)-D-glucosaminyl-1,6-beta-D-glucosamine 1,4-bisphosphate => CMP + proton + KDO-lipid IV(A) | cytoplasm | 2.4.99.12 | - | -
S7PIr: sedoheptulose 7-phosphate isomerase (reversible) | Sedoheptulose 7-phosphate <=> D-Glycero-D-manno-heptose 7-phosphate | cytoplasm | 5.3.1.- | - | -
GMHEPK: D-glycero-D-manno-heptose 7-phosphate kinase | ATP + D-Glycero-D-manno-heptose 7-phosphate => ADP + D-Glycero-D-manno-heptose 1,7-bisphosphate + proton | cytoplasm | 2.7.1.167, 2.7.7.70 | - | -
GMHEPPA: D-glycero-D-manno-heptose 1,7-bisphosphate phosphatase | D-Glycero-D-manno-heptose 1,7-bisphosphate + Water => D-Glycero-D-manno-heptose 1-phosphate + hydrogenphosphate | cytoplasm | 3.1.3.82, 3.1.3.83 | HK31_RS07130 or WP_002911505.1 | -
GMHEPAT: D-glycero-D-manno-hepose 1-phosphate adenyltransferase | ATP + D-Glycero-D-manno-heptose 1-phosphate + proton => ADP-D-glycero-D-manno-heptose + Diphosphate | cytoplasm | 2.7.1.167, 2.7.7.70 | - | -
AGMHE: ADP-D-glycero-D-manno-heptose epimerase | ADP-D-glycero-D-manno-heptose => ADP-L-glycero-D-manno-heptose | cytoplasm | 5.1.3.20 | HK31_RS03920 | -
TDPDRRr: dTDP-4-dehydrorhamnose reductase, reversible | dTDP-4-dehydro-6-deoxy-L-mannose(2-) + proton + Nicotinamide adenine dinucleotide phosphate - reduced <=> dTDP-L-rhamnose + Nicotinamide adenine dinucleotide phosphate | cytoplasm | 1.1.1.133 | - | -
UHGADA: UDP-3-O-acetylglucosamine deacetylase | Water + UDP-3-O-(3-hydroxytetradecanoyl)-N-acetylglucosamine => Acetate + UDP-3-O-(3-hydroxytetradecanoyl)-D-glucosamine | cytoplasm | 3.5.1.108 | HK31_RS0126905 or WP_002888632.1 | -
U23GAAT: UDP-3-O-(3-hydroxymyristoyl)glucosamine acyltransferase | (R)-3-Hydroxytetradecanoyl-[acyl-carrier protein] + UDP-3-O-(3-hydroxytetradecanoyl)-D-glucosamine => acyl carrier protein + proton + UDP-2,3-bis(3-hydroxytetradecanoyl)glucosamine | cytoplasm | 2.3.1.191 | HK31_RS21395 | -
LPADSS: Lipid A disaccaride synthase | 2,3-Bis(3-hydroxytetradecanoyl)-beta-D-glucosaminyl 1-phosphate + UDP-2,3-bis(3-hydroxytetradecanoyl)glucosamine => proton + Lipid A Disaccharide + UDP | cytoplasm | 2.4.1.182 | WP_002889374.1 or HK31_RS21410 | -
TDSK: Tetraacyldisaccharide 4kinase | ATP + Lipid A Disaccharide => ADP + proton + 2,3,23-Tetrakis(beta-hydroxymyristoyl)-D-glucosaminyl-1,6-beta-D-glucosamine 1,4-bisphosphate | cytoplasm | 2.7.1.130 | HK31_RS22045 or WP_002898174.1 | -
USHD: UDP-sugar hydrolase | Water + UDP-2,3-bis(3-hydroxytetradecanoyl)glucosamine => 2 proton + 2,3-Bis(3-hydroxytetradecanoyl)-beta-D-glucosaminyl 1-phosphate + UMP | cytoplasm | 3.6.1.45 | WP_004151320.1 or HK31_RS25875 | -

Genes: HK31_RS03920, HK31_RS00980, HK31_RS01455, HK31_RS05105, WP_004150825.1, WP_002892400.1, HK31_RS07220, WP_002911442.1, HK31_RS03880, HK31_RS07130, WP_002911505.1, HK31_RS03910, HK31_RS03915, HK31_RS03885, HK31_RS22060, WP_002898180.1, WP_002889318.1, HK31_RS21375, HK31_RS14170, WP_002918405.1, HK31_RS26185, WP_002889374.1, HK31_RS21410, HK31_RS03905, HK31_RS22045, WP_002898174.1, HK31_RS21395, HK31_RS0126905, WP_002888632.1, WP_004151320.1, HK31_RS25875